Pathway: Carotenoid biosynthesis - Dysgonomonas sp. HDW5B
KEGG pathway dyh00906
Organism: Dysgonomonas sp. HDW5B (Prokaryotes > Bacteria > Bacteroidota > Dysgonomonas)
Derived from the reference map by orthology, which does not show that the pathway is active here.
Only part of this genome's gene assignments is listed here.
Class: Metabolism > Metabolism of terpenoids and polyketides

## Lycopene biosynthesis, geranylgeranyl-PP => lycopene (module M00097, complete in this genome)
1) Geranylgeranyl diphosphate => Prephytoene diphosphate. 2 Geranylgeranyl diphosphate <=> Diphosphate + Prephytoene diphosphate (R02065, EC 2.5.1.32). Catalysed by 15-cis-phytoene synthase: G7051_08915.
2) Prephytoene diphosphate => 15-cis-Phytoene. Prephytoene diphosphate <=> Diphosphate + 15-cis-Phytoene (R04218, EC 2.5.1.32). Catalysed by 15-cis-phytoene synthase: G7051_08915.
3) 15-cis-Phytoene => 15,9'-dicis-Phytofluene. Reaction R09653.
4) 15,9'-dicis-Phytofluene => 9,15,9'-tricis-zeta-Carotene. Reaction R09654.
5) 9,15,9'-tricis-zeta-Carotene => 9,9'-dicis-zeta-Carotene. Reaction R09655.
6) 9,9'-dicis-zeta-Carotene => 7,9,9'-tricis-Neurosporene. Reaction R09656.
7) 7,9,9'-tricis-Neurosporene => 7,9,7',9'-tetracis-Lycopene. Reaction R09658.
8) 7,9,7',9'-tetracis-Lycopene => Lycopene. Reaction R07512.
9) From the product of step 2: 15-cis-Phytoene => all-trans-Phytofluene. 15-cis-Phytoene + Acceptor <=> all-trans-Phytofluene + Reduced acceptor (R09692, EC 1.3.99.28, 1.3.99.29, 1.3.99.31). Catalysed by phytoene desaturase: crtI (G7051_08910).
10) all-trans-Phytofluene => all-trans-zeta-Carotene. all-trans-Phytofluene + Acceptor <=> all-trans-zeta-Carotene + Reduced acceptor (R04787, EC 1.3.99.28, 1.3.99.29, 1.3.99.31). Catalysed by phytoene desaturase: crtI.
11) all-trans-zeta-Carotene => all-trans-Neurosporene. all-trans-zeta-Carotene + Reduced acceptor + Oxygen <=> all-trans-Neurosporene + 2 H2O + Acceptor (R04798, EC 1.3.99.26, 1.3.99.28, 1.3.99.31). Catalysed by phytoene desaturase: crtI.
12) all-trans-Neurosporene => Lycopene. all-trans-Neurosporene + Reduced acceptor + Oxygen <=> Lycopene + Acceptor + 2 H2O (R04800, EC 1.3.99.26, 1.3.99.31). Catalysed by phytoene desaturase: crtI.

## Further reactions
4,4'-Diaponeurosporen-4-al => 4,4'-Diaponeurosporenic acid. 4,4'-Diaponeurosporen-4-al + Reduced acceptor + Oxygen <=> 4,4'-Diaponeurosporenic acid + Acceptor + H2O (R09728, EC 1.2.99.-). Catalysed by diapolycopene oxygenase: crtI (G7051_08925).
Prephytoene diphosphate => 15-cis-Phytoene. Prephytoene diphosphate <=> all-trans-Phytoene + Diphosphate (R07270, EC 2.5.1.32). Catalysed by 15-cis-phytoene synthase: G7051_08915.
4,4'-Diaponeurosporene => 4,4'-Diaponeurosporenic acid. 4,4'-Diaponeurosporene + 3 Reduced acceptor + 3 Oxygen <=> 4,4'-Diaponeurosporenic acid + 3 Acceptor + 4 H2O (R07654). Catalysed by diapolycopene oxygenase: crtI.
4,4'-Diapolycopene => 4,4'-Diapolycopenedial. 4,4'-Diapolycopene + 4 Reduced acceptor + 4 Oxygen <=> 4,4'-Diapolycopenedial + 4 Acceptor + 6 H2O (R09671, EC 1.14.99.44). Catalysed by diapolycopene oxygenase: crtI.

## Modules complete in this genome
Lycopene biosynthesis, geranylgeranyl-PP => lycopene (M00097)
